A KEGG organism pathway
Organism: Wolbachia endosymbiont of Ostrinia furnacalis (Prokaryotes > Bacteria > Alphaproteobacteria > Wolbachia)
The steps and any description are KEGG's general ones. This genome's genes are matched to them by orthology.

Reactions
* Pantetheine 4'-phosphate <=> Dephospho-CoA. ATP + Pantetheine 4'-phosphate <=> Diphosphate + Dephospho-CoA (R03035, EC 2.7.7.3). Catalysed by pantetheine-phosphate adenylyltransferase: coaD (M1L25_000531).
* Dephospho-CoA => CoA. ATP + Dephospho-CoA <=> ADP + CoA (R00130, EC 2.7.1.24). Catalysed by dephospho-CoA kinase: coaE (M1L25_000657).
* CoA + Apo-[acyl-carrier protein] => Acyl-carrier protein + Adenosine 3',5'-bisphosphate. CoA + Apo-[acyl-carrier protein] <=> Adenosine 3',5'-bisphosphate + Acyl-carrier protein (R01625, EC 2.7.8.7). Catalysed by holo-[acyl-carrier protein] synthase: M1L25_000469.

This pathway is Pantothenate and CoA biosynthesis - Wolbachia endosymbiont of Ostrinia furnacalis.
KEGG pathway wex00770
Class: Metabolism > Metabolism of cofactors and vitamins
